Pathway: Novobiocin biosynthesis - Corynebacterium sp. NML98-0116
KEGG pathway corn00401
Organism: Corynebacterium sp. NML98-0116 (Prokaryotes > Bacteria > Actinomycetota > Corynebacterium)
Derived from the reference map by orthology, which does not show that the pathway is active here.
Only part of this genome's gene assignments is listed here.
Class: Metabolism > Biosynthesis of other secondary metabolites

## Reactions
- L-Tyrosine <=> 3-(4-Hydroxyphenyl)pyruvate. L-Tyrosine + 2-Oxoglutarate <=> 3-(4-Hydroxyphenyl)pyruvate + L-Glutamate (R00734, EC 2.6.1.9). Catalysed by histidinol-phosphate aminotransferase: BJP05_03760, BJP05_06915.
- Prephenate => 3-(4-Hydroxyphenyl)pyruvate. Prephenate + NAD+ <=> 3-(4-Hydroxyphenyl)pyruvate + CO2 + NADH + H+ (R01728, EC 1.3.1.12). Catalysed by prephenate dehydrogenase: BJP05_10105.
